# Cardiolipin Biosynthesis CL(i-13:0/i-20:0/i-22:0/i-16:0) (SMP0059811, PW060755)

Organism: Homo sapiens
Category: Disease

## Description
Cardiolipin (CL) is an important component of the inner mitochondrial membrane where it constitutes about 20% of the total lipid composition. It is essential for the optimal function of numerous enzymes that are involved in mitochondrial energy metabolism. (Wikipedia) Cardiolipin biosynthesis occurs mainly in the mitochondria, but there also exists an alternative synthesis route for CDP-diacylglycerol that takes place in the endoplasmic reticulum. This second route may supplement this pathway. All membrane-localized enzymes are coloured dark green in the image. First, dihydroxyacetone phosphate (or glycerone phosphate) from glycolysis is used by the cytosolic enzyme glycerol-3-phosphate dehydrogenase [NAD(+)] to synthesize sn-glycerol 3-phosphate. Second, the mitochondrial outer membrane enzyme glycerol-3-phosphate acyltransferase esterifies an acyl-group to the sn-1 position of sn-glycerol 3-phosphate to form 1-acyl-sn-glycerol 3-phosphate (lysophosphatidic acid or LPA). Third, the enzyme 1-acyl-sn-glycerol-3-phosphate acyltransferase converts LPA into phosphatidic acid (PA or 1,2-diacyl-sn-glycerol 3-phosphate) by esterifying an acyl-group to the sn-2 position of the glycerol backbone. PA is then transferred to the inner mitochondrial membrane to continue cardiolipin synthesis. Fourth, magnesium-dependent phosphatidate cytidylyltransferase catalyzes the conversion of PA into CDP-diacylglycerol. Fifth, CDP-diacylglycerol--glycerol-3-phosphate 3-phosphatidyltransferase synthesizes phosphatidylglycerophosphate (PGP). Sixth, phosphatidylglycerophosphatase and protein-tyrosine phosphatase dephosphorylates PGP to form phosphatidylglycerol (PG). Last, cardiolipin synthase catalyzes the synthesis of cardiolipin by transferring a phosphatidyl group from a second CDP-diacylglycerol to PG. It requires a divalent metal cation cofactor. Newly synthesized cardiolipins undergo remodeling, a process carried out by the enzyme tafazzin. A mutated tafazzin gene disrupts this post-synthetic remodeling and causes Barth syndrome (BTHS), an X-linked human disease (PMID: 16973164). BTHS patients seem to lack acyl specificity and consequently, many potential cardiolipin species can exist (PMID: 16226238).

## Reactions
1. NADH + Dihydroxyacetone phosphate + Hydrogen Ion => NAD + Glycerol 3-phosphate; catalysed by Glycerol-3-phosphate dehydrogenase [NAD(+)], cytoplasmic (GPD1)
2. Isotridecanoyl-CoA + Glycerol 3-phosphate => Coenzyme A + LPA(i-13:0/0:0); catalysed by Glycerol-3-phosphate acyltransferase 1, mitochondrial (GPAM)
3. LPA(i-13:0/0:0) + Isoeicosanoyl-CoA => Coenzyme A + PA(i-13:0/i-20:0); catalysed by 1-acyl-sn-glycerol-3-phosphate acyltransferase epsilon (AGPAT5)
4. Cytidine triphosphate + PA(i-13:0/i-20:0) => CDP-DG(i-13:0/i-20:0) + Pyrophosphate; catalysed by Phosphatidate cytidylyltransferase 2 (CDS2); EC 2.7.7.41
5. CDP-DG(i-13:0/i-20:0) + Glycerol 3-phosphate => Cytidine monophosphate + PGP(i-13:0/i-20:0); catalysed by CDP-diacylglycerol--glycerol-3-phosphate 3-phosphatidyltransferase, mitochondrial (PGS1); EC 2.7.8.5
6. Water + PGP(i-13:0/i-20:0) => PG(i-13:0/i-20:0) + Phosphate; catalysed by Phosphatidylglycerophosphatase and protein-tyrosine phosphatase 1 (PTPMT1)
7. CDP-DG(i-22:0/i-16:0) + PG(i-13:0/i-20:0) => Cytidine monophosphate + CL(i-13:0/i-20:0/i-22:0/i-16:0); catalysed by Cardiolipin synthase (CRLS1)

## Linked pathways
Glycolysis via Dihydroxyacetone phosphate

## Proteins
Phosphatidate cytidylyltransferase 2 (CDS2, O95674); Cardiolipin synthase (CRLS1, Q9UJA2); CDP-diacylglycerol--glycerol-3-phosphate 3-phosphatidyltransferase, mitochondrial (PGS1, Q32NB8); Glycerol-3-phosphate acyltransferase 1, mitochondrial (GPAM, Q9HCL2); Glycerol-3-phosphate dehydrogenase [NAD(+)], cytoplasmic (GPD1, P21695); Phosphatidylglycerophosphatase and protein-tyrosine phosphatase 1 (PTPMT1, Q8WUK0); 1-acyl-sn-glycerol-3-phosphate acyltransferase epsilon (AGPAT5, Q9NUQ2)

## Metabolites
CDP-DG(i-13:0/i-20:0); CDP-DG(i-22:0/i-16:0); CL(i-13:0/i-20:0/i-22:0/i-16:0); Coenzyme A; Cytidine monophosphate; Cytidine triphosphate; Dihydroxyacetone phosphate; Glycerol 3-phosphate; Hydrogen Ion; Isoeicosanoyl-CoA; Isotridecanoyl-CoA; LPA(i-13:0/0:0); NAD; NADH; PA(i-13:0/i-20:0); PG(i-13:0/i-20:0); PGP(i-13:0/i-20:0); Phosphate; Pyrophosphate; Water

## References
PMID 16678169, PMID 21173190, PMID 22409430, PMID 18238778, PMID 16460752, PMID 24549054, PMID 7772607, PMID 14702039, PMID 17974005